One subsystem of KB18 (AGStecher/OMM12-Resource), a genome-scale metabolic model of Acutalibacter muris: 4 reactions and 3 genes.

- ATP + L-Aspartate ⇌ ADP + 4-Phospho-L-aspartate in the cytosol. ATP:L-aspartate 4-phosphotransferase (EC 2.7.2.4), encoded by QQR29611_1.
- Phosphate + NADP + L-Aspartate4-semialdehyde ⇌ H+ + NADPH + 4-Phospho-L-aspartate in the cytosol. L-Aspartate-4-semialdehyde:NADP+ oxidoreductase (phosphorylating) (EC 1.2.1.11), encoded by QQR30279_1.
- H+ + NADH + L-Aspartate4-semialdehyde → NAD + L-Homoserine in the cytosol. L-Homoserine:NAD+ oxidoreductase (EC 1.1.1.3), encoded by QQR29609_1.
- H+ + NADPH + L-Aspartate4-semialdehyde → NADP + L-Homoserine in the cytosol. L-Homoserine:NADP+ oxidoreductase (EC 1.1.1.3), encoded by QQR29609_1.

Subsystem: L-homoserine biosynthesis